Path2Models BMID000000142458: Purine metabolism
Organism: Propionibacterium acnes ATCC 11828
80 reactions and 52 genes.
The model assigns no subsystems; reactions are grouped by the KEGG pathway of their KEGG reaction, so a group may be only a fragment of its pathway. Arrows are two-way because the pipeline did not curate directions.

1. ATP:pyruvate 2-O-phosphotransferase (MNXR4545_i), EC 2.7.1.40
   pyruvate + ATP ⇌ H(+) + ADP + phosphoenolpyruvate  (intracellular)
   Genes: TIIST44_10595 or TIIST44_10360

2. GTP:pyruvate 2-O-phosphotransferase (MNXR59149_i), EC 2.7.1.40
   H(+) + pyruvate + GTP ⇌ H(+) + GDP(2-) + phosphoenolpyruvate  (intracellular)
   Genes: TIIST44_10595 or TIIST44_10360

3. 2'-Deoxyguanosine 5'-diphosphate:oxidized-thioredoxin 2'-oxidoreductase (MNXR55888_i), EC 1.17.4.1
   thioredoxin + GDP(2-) ⇌ thioredoxin disulfide + H2O + dGDP  (intracellular)
   Genes: TIIST44_03320 or TIIST44_03325 or TIIST44_09500

4. ATP:dGMP phosphotransferase (MNXR55214_i), EC 2.7.4.12, 2.7.4.8
   dGDP + ADP ⇌ ATP + dGMP(2-)  (intracellular)
   Genes: TIIST44_08680

5. 2'-Deoxyguanosine 5'-monophosphate phosphohydrolase (MNXR3881_i), EC 3.1.3.2, 3.1.3.31, 3.1.3.5, 3.1.3.6, 3.6.1.11
   H2O + dGMP(2-) ⇌ 2'-deoxyguanosine + phosphate  (intracellular)
   Genes: TIIST44_03175

6. Deoxyguanosine:orthophosphate ribosyltransferase (MNXR4525_i), EC 2.4.2.1, 2.4.2.4
   guanine + 2-deoxy-alpha-D-ribose 1-phosphate(2-) ⇌ 2'-deoxyguanosine + phosphate  (intracellular)
   Genes: TIIST44_01430

7. dGTP triphosphohydrolase (MNXR3905_i), EC 3.1.5.1
   H2O + dGTP(3-) ⇌ H(+) + triphosphate(4-) + 2'-deoxyguanosine  (intracellular)
   Genes: TIIST44_09865

8. ATP:deoxyguanosine 5'-phosphotransferase (MNXR1527_i), EC 2.7.1.113, 2.7.1.74
   H(+) + dGMP(2-) + ADP ⇌ ATP + 2'-deoxyguanosine  (intracellular)
   Genes: TIIST44_03175

9. 2'-Deoxyguanosine 5'-triphosphate diphosphohydrolase (MNXR3894_i), EC 3.5.4.25, 3.6.1.-, 3.6.1.19, 3.6.1.23, 3.6.1.55, 3.6.1.56
   H2O + dGTP(3-) ⇌ H(+) + diphosphate(3-) + dGMP(2-)  (intracellular)
   Genes: TIIST44_01175 or TIIST44_07480

10. 5-phosphoribosylamine:diphosphate phospho-alpha-D-ribosyltransferase (glutamate-amidating) (MNXR55597_i), EC 2.4.2.14
   H2O + L-glutamine zwitterion + 5-phosphoribosyl diphosphate ⇌ diphosphate(3-) + 5-phosphonato-D-ribosylaminium(1-) + L-glutamate  (intracellular)
   Genes: TIIST44_02630

11. Xanthosine-5'-phosphate:L-glutamine amido-ligase (AMP-forming) (MNXR32727_i), EC 6.3.4.1, 6.3.5.2
   H2O + 5'-xanthylate(2-) + ATP + L-glutamine zwitterion ⇌ 2 H(+) + diphosphate(3-) + GMP(3-) + AMP + L-glutamate  (intracellular)
   Genes: TIIST44_01640

12. 5'-Phosphoribosylformylglycinamide:L-glutamine amido-ligase (ADP-forming) (MNXR55855_i), EC 6.3.5.3
   H2O + ATP + L-glutamine zwitterion + N(2)-formyl-N(1)-(5-phospho-D-ribosyl)glycinamide(2-) ⇌ H(+) + 2-(Formamido)-N1-(5-prime-phosphoribosyl)acetamidine + ADP + L-glutamate + phosphate  (intracellular)
   Genes: TIIST44_02665 or TIIST44_02715

13. 2-(Formamido)-N1-(5-phosphoribosyl)acetamidine cyclo-ligase (ADP-forming) (MNXR55853_i), EC 6.3.3.1
   H(+) + ATP + 2-(Formamido)-N1-(5-prime-phosphoribosyl)acetamidine ⇌ H(+) + 5-amino-1-(5-phosphonato-D-ribosyl)imidazol-3-ium + ADP + phosphate  (intracellular)
   Genes: TIIST44_02625

14. 5-amino-1-(5-phospho-D-ribosyl)imidazole:carbon-dioxide ligase (ADP-forming) (MNXR590_i), EC 6.3.4.18
   2 H(+) + 5-carboxylatoamino-1-(5-O-phosphonato-D-ribosyl)imidazole(3-) + ADP + phosphate ⇌ ATP + 5-amino-1-(5-phosphonato-D-ribosyl)imidazol-3-ium + bicarbonate  (intracellular)
   Genes: TIIST44_01330

15. Xanthosine-5'-phosphate:ammonia ligase (AMP-forming) (MNXR2788_i), EC 6.3.4.1, 6.3.5.2
   2 H(+) + diphosphate(3-) + GMP(3-) + AMP ⇌ NH4(+) + 5'-xanthylate(2-) + ATP  (intracellular)
   Genes: TIIST44_01640

16. Deoxyadenosine aminohydrolase (MNXR1403_i), EC 3.5.4.17, 3.5.4.4
   H(+) + H2O + 2'-deoxyadenosine ⇌ NH4(+) + 2'-deoxyinosine  (intracellular)
   Genes: TIIST44_04180

17. Deoxyinosine:orthophosphate ribosyltransferase (MNXR4527_i), EC 2.4.2.1, 2.4.2.4
   hypoxanthine + 2-deoxy-alpha-D-ribose 1-phosphate(2-) ⇌ phosphate + 2'-deoxyinosine  (intracellular)
   Genes: TIIST44_01430

18. Adenosine aminohydrolase (MNXR466_i), EC 3.5.4.4
   H(+) + H2O + adenosine ⇌ NH4(+) + inosine  (intracellular)
   Genes: TIIST44_04180

19. Inosine 5'-monophosphate phosphohydrolase (MNXR3873_i), EC 3.1.3.1, 3.1.3.31, 3.1.3.5
   inosine + phosphate ⇌ IMP(2-) + H2O  (intracellular)
   Genes: TIIST44_03175

20. IMP:L-aspartate ligase (GDP-forming) (MNXR54990_i), EC 6.3.4.4
   H(+) + IMP(2-) + L-aspartate(1-) + GTP ⇌ 2 H(+) + GDP(2-) + N(6)-(1,2-dicarboxylatoethyl)-AMP(4-) + phosphate  (intracellular)
   Genes: TIIST44_02750

21. N6-(1,2-dicarboxyethyl)AMP AMP-lyase (fumarate-forming) (MNXR514_i), EC 4.3.2.2
   AMP + fumarate(2-) ⇌ N(6)-(1,2-dicarboxylatoethyl)-AMP(4-)  (intracellular)
   Genes: TIIST44_02740

22. ATP:GMP phosphotransferase (MNXR55568_i), EC 2.7.4.8
   H(+) + GMP(3-) + ATP ⇌ GDP(2-) + ADP  (intracellular)
   Genes: TIIST44_08680

23. polyribonucleotide:phosphate guanylyltransferase (MNXR59154_i), EC 2.7.7.8
   A 3'-phosphopolynucleotide + phosphate ⇌ GDP(2-) + A 3'-phosphopolynucleotide  (intracellular)
   Genes: TIIST44_00345

24. polyribonucleotide:phosphate adenylyltransferase (MNXR59152_i), EC 2.7.7.8
   A 3'-phosphopolynucleotide + phosphate ⇌ A 3'-phosphopolynucleotide + ADP  (intracellular)
   Genes: TIIST44_00345

25. ATP:polynucleotide adenylyltransferase (MNXR59150_i), EC 2.7.7.19, 2.7.7.48, 2.7.7.6
   ATP + A 3'-phosphopolynucleotide ⇌ diphosphate(3-) + A 3'-phosphopolynucleotide  (intracellular)
   Genes: TIIST44_01940 or TIIST44_02210 or TIIST44_02215 or TIIST44_08675

26. GTP:RNA guanylyltransferase (DNA-directed) (MNXR59156_i), EC 2.7.7.48, 2.7.7.6
   A 3'-phosphopolynucleotide + GTP ⇌ diphosphate(3-) + A 3'-phosphopolynucleotide  (intracellular)
   Genes: TIIST44_01940 or TIIST44_02210 or TIIST44_02215 or TIIST44_08675

27. Deoxyadenosine 5'-triphosphate:DNA deoxynucleotidyltransferase (DNA-directed) (MNXR14582_i), EC 2.7.7.7
   diphosphate(3-) + DNA ⇌ dATP + DNA  (intracellular)
   Genes: TIIST44_04620 or TIIST44_05710 or TIIST44_05915 or TIIST44_08885 or TIIST44_10170 or TIIST44_10565 or TIIST44_10850

28. 2'-Deoxyadenosine 5'-triphosphate:oxydized-thioredoxin 2'-oxidoreductase (MNXR4645_i), EC 1.17.4.2
   thioredoxin + ATP ⇌ thioredoxin disulfide + H2O + dATP  (intracellular)
   Genes: TIIST44_03420

29. ATP:dADP phosphotransferase (MNXR55765_i), EC 2.7.4.6
   ATP + dADP ⇌ dATP + ADP  (intracellular)
   Genes: TIIST44_10360 or TIIST44_10595

30. dATP:pyruvate 2-O-phosphotransferase (MNXR59224_i), EC 2.7.1.40
   pyruvate + dATP ⇌ H(+) + dADP + phosphoenolpyruvate  (intracellular)
   Genes: TIIST44_10595 or TIIST44_10360

31. 2'-Deoxyadenosine 5'-diphosphate:oxidized-thioredoxin 2'-oxidoreductase (MNXR55886_i), EC 1.17.4.1
   thioredoxin + ADP ⇌ thioredoxin disulfide + H2O + dADP  (intracellular)
   Genes: TIIST44_03320 or TIIST44_03325 or TIIST44_09500

32. ATP:dAMP phosphotransferase (MNXR55198_i), EC 2.7.4.11, 2.7.4.3
   dADP + ADP ⇌ ATP + dAMP  (intracellular)
   Genes: TIIST44_01975

33. 2'-Deoxyadenosine 5'-monophosphate phosphohydrolase (MNXR3879_i), EC 3.1.3.5
   H2O + dAMP ⇌ 2'-deoxyadenosine + phosphate  (intracellular)
   Genes: TIIST44_03175

34. Deoxyadenosine:orthophosphate ribosyltransferase (MNXR4523_i), EC 2.4.2.1, 2.4.2.4
   adenine + 2-deoxy-alpha-D-ribose 1-phosphate(2-) ⇌ 2'-deoxyadenosine + phosphate  (intracellular)
   Genes: TIIST44_01430

35. ATP:deoxyadenosine 5'-phosphotransferase (MNXR1405_i), EC 2.7.1.74, 2.7.1.76
   H(+) + dAMP + ADP ⇌ ATP + 2'-deoxyadenosine  (intracellular)
   Genes: TIIST44_03175

36. 2'-Deoxyguanosine 5'-triphosphate:oxydized-thioredoxin 2'-oxidoreductase (MNXR4647_i), EC 1.17.4.2
   thioredoxin + GTP ⇌ thioredoxin disulfide + H2O + dGTP(3-)  (intracellular)
   Genes: TIIST44_03420

37. ATP:dGDP phosphotransferase (MNXR55762_i), EC 2.7.4.6
   H(+) + ATP + dGDP ⇌ dGTP(3-) + ADP  (intracellular)
   Genes: TIIST44_10360 or TIIST44_10595

38. Deoxyguanosine 5'-triphosphate:DNA deoxynucleotidyltransferase (DNA-directed) (MNXR14583_i), EC 2.7.7.7
   diphosphate(3-) + DNA ⇌ dGTP(3-) + DNA  (intracellular)
   Genes: TIIST44_04620 or TIIST44_05710 or TIIST44_05915 or TIIST44_08885 or TIIST44_10170 or TIIST44_10565 or TIIST44_10850

39. dGTP:pyruvate 2-O-phosphotransferase (MNXR59293_i), EC 2.7.1.40
   pyruvate + dGTP(3-) ⇌ H(+) + dGDP + phosphoenolpyruvate  (intracellular)
   Genes: TIIST44_10595 or TIIST44_10360

40. AMP:diphosphate phospho-D-ribosyltransferase (MNXR54984_i), EC 2.4.2.7, 2.4.2.8
   adenine + 5-phosphoribosyl diphosphate ⇌ diphosphate(3-) + AMP  (intracellular)
   Genes: TIIST44_08815

41. IMP:diphosphate phospho-D-ribosyltransferase (MNXR55640_i), EC 2.4.2.8
   hypoxanthine + 5-phosphoribosyl diphosphate ⇌ diphosphate(3-) + IMP(2-)  (intracellular)
   Genes: TIIST44_05995

42. IMP:NAD+ oxidoreductase (MNXR3100_i), EC 1.1.1.205
   H(+) + NADH(2-) + 5'-xanthylate(2-) ⇌ IMP(2-) + H2O + NAD(+)  (intracellular)
   Genes: TIIST44_01655 or TIIST44_01660 or TIIST44_10915

43. Inosine 5'-triphosphate pyrophosphohydrolase (MNXR3904_i), EC 3.6.1.-, 3.6.1.19, 3.6.1.8
   H2O + ITP(3-) ⇌ H(+) + diphosphate(3-) + IMP(2-)  (intracellular)
   Genes: TIIST44_01175 or TIIST44_07480

44. IMP 1,2-hydrolase (decyclizing) (MNXR3099_i), EC 2.1.2.3, 3.5.4.10
   IMP(2-) + H2O ⇌ 5-formamido-1-(5-phospho-D-ribosyl)imidazole-4-carboxamide(2-)  (intracellular)
   Genes: TIIST44_01555

45. 10-Formyltetrahydrofolate:5'-phosphoribosyl-5-amino-4-imidazolecarboxamide formyltransferase (MNXR588_i), EC 2.1.2.3
   10-formyltetrahydrofolate(2-) + 5-amino-1-(5-phospho-D-ribosyl)imidazole-4-carboxamide(2-) ⇌ 5-formamido-1-(5-phospho-D-ribosyl)imidazole-4-carboxamide(2-) + (6S)-5,6,7,8-tetrahydrofolate  (intracellular)
   Genes: TIIST44_01555 or TIIST44_01560 or TIIST44_04865

46. 5-formaminoimidazole-4-carboxamide-1-beta-D-ribofuranosyl 5'-monophosphate synthetase (MNXR589_i), EC 6.3.4.-
   ATP + 5-amino-1-(5-phospho-D-ribosyl)imidazole-4-carboxamide(2-) + formate ⇌ 5-formamido-1-(5-phospho-D-ribosyl)imidazole-4-carboxamide(2-) + ADP + phosphate  (intracellular)
   Genes: TIIST44_01555

47. 10-Formyltetrahydrofolate:5'-phosphoribosylglycinamide formyltransferase (MNXR2551_i), EC 2.1.2.2
   H(+) + N(2)-formyl-N(1)-(5-phospho-D-ribosyl)glycinamide(2-) + (6S)-5,6,7,8-tetrahydrofolate ⇌ 10-formyltetrahydrofolate(2-) + N(1)-(5-phospho-D-ribosyl)glycinamide(1-)  (intracellular)
   Genes: TIIST44_01560 or TIIST44_01555 or TIIST44_04865

48. 5-Phospho-D-ribosylamine:glycine ligase (ADP-forming) (MNXR4421_i), EC 6.3.4.13
   H(+) + N(1)-(5-phospho-D-ribosyl)glycinamide(1-) + ADP + phosphate ⇌ glycine + ATP + 5-phosphonato-D-ribosylaminium(1-)  (intracellular)
   Genes: TIIST44_02745

49. 5'-Inosinate phosphoribohydrolase (MNXR56494_i), EC 3.2.2.12
   hypoxanthine + D-ribose 5-phosphate ⇌ IMP(2-) + H2O  (intracellular)
   Genes: TIIST44_05995

50. XMP:pyrophosphate phosphoribosyltransferase (MNXR56050_i), EC 2.4.2.22, 2.4.2.8
   9H-xanthine + 5-phosphoribosyl diphosphate ⇌ diphosphate(3-) + 5'-xanthylate(2-)  (intracellular)
   Genes: TIIST44_05995

51. GMP:diphosphate 5-phospho-alpha-D-ribosyltransferase (MNXR55611_i), EC 2.4.2.22, 2.4.2.7, 2.4.2.8
   guanine + 5-phosphoribosyl diphosphate ⇌ diphosphate(3-) + GMP(3-)  (intracellular)
   Genes: TIIST44_05995 or TIIST44_08815

52. Guanosine 5'-monophosphate phosphohydrolase (MNXR3882_i), EC 3.1.3.1, 3.1.3.2, 3.1.3.25, 3.1.3.31, 3.1.3.5, 3.1.3.6, 3.6.1.11
   guanosine + phosphate ⇌ GMP(3-) + H2O  (intracellular)
   Genes: TIIST44_03175

53. GTP diphosphohydrolase (diphosphate-forming) (MNXR3897_i), EC 3.5.4.25, 3.6.1.19, 3.6.1.55, 3.6.1.8, 3.6.1.9
   H2O + GTP ⇌ H(+) + diphosphate(3-) + GMP(3-)  (intracellular)
   Genes: TIIST44_01175 or TIIST44_07480

54. XTP pyrophosphohydrolase (MNXR3896_i), EC 3.6.1.-, 3.6.1.19
   H(+) + diphosphate(3-) + 5'-xanthylate(2-) ⇌ XTP(3-) + H2O  (intracellular)
   Genes: TIIST44_01175 or TIIST44_07480

55. 2'-Deoxyinosine-5'-triphosphate pyrophosphohydrolase (MNXR55792_i), EC 3.6.1.-, 3.6.1.19
   dITP + H2O ⇌ H(+) + diphosphate(3-) + dIMP  (intracellular)
   Genes: TIIST44_01175 or TIIST44_07480

56. 1-(5'-Phosphoribosyl)-5-amino-4-imidazolecarboxamide:pyrophosphate phosphoribosyltransferase (MNXR54985_i), EC 2.4.2.7
   5-phosphoribosyl diphosphate + 5-amino-4-imidazolecarboxyamide ⇌ diphosphate(3-) + 5-amino-1-(5-phospho-D-ribosyl)imidazole-4-carboxamide(2-)  (intracellular)
   Genes: TIIST44_08815

57. 1-(5'-Phosphoribosyl)-5-amino-4-(N-succinocarboxamide)-imidazole AMP-lyase (MNXR515_i), EC 4.3.2.2
   (2S)-2-[5-amino-1-(5-O-phosphonato-beta-D-ribosyl)imidazole-4-carboxamido]succinate ⇌ 5-amino-1-(5-phospho-D-ribosyl)imidazole-4-carboxamide(2-) + fumarate(2-)  (intracellular)
   Genes: TIIST44_02740

58. Xanthosine 5'-phosphate phosphohydrolase (MNXR3872_i), EC 3.1.3.5
   H2O + 5'-xanthylate(2-) ⇌ xanthosine + phosphate  (intracellular)
   Genes: TIIST44_03175

59. Xanthosine:orthophosphate ribosyltransferase (MNXR4528_i), EC 2.4.2.-, 2.4.2.1
   9H-xanthine + alpha-D-ribose 1-phosphate(2-) ⇌ xanthosine + phosphate  (intracellular)
   Genes: TIIST44_01430

60. ATP:GDP phosphotransferase (MNXR55757_i), EC 2.7.4.6, 2.7.4.8
   H(+) + GTP + ADP ⇌ ATP + GDP(2-)  (intracellular)
   Genes: TIIST44_10360 or TIIST44_10595

61. inosine:phosphate alpha-D-ribosyltransferase (MNXR4526_i), EC 2.4.2.1, 2.4.2.15, 2.4.2.44
   hypoxanthine + alpha-D-ribose 1-phosphate(2-) ⇌ inosine + phosphate  (intracellular)
   Genes: TIIST44_01430

62. ATP:carbamate phosphotransferase (MNXR1064_i), EC 2.7.2.2
   2 H(+) + carbamoyl phosphate(2-) + ADP ⇌ CO(2) + NH4(+) + ATP  (intracellular)
   Genes: TIIST44_11540

63. ATP:D-ribose-5-phosphate diphosphotransferase (MNXR55861_i), EC 2.7.6.1
   H(+) + AMP + 5-phosphoribosyl diphosphate ⇌ ATP + D-ribose 5-phosphate  (intracellular)
   Genes: TIIST44_07435

64. D-Ribose 1,5-phosphomutase (MNXR55844_i), EC 5.4.2.2, 5.4.2.7
   alpha-D-ribose 1-phosphate(2-) ⇌ D-ribose 5-phosphate  (intracellular)
   Genes: TIIST44_09115

65. ADP-ribose ribophosphohydrolase (MNXR54983_i), EC 3.6.1.-, 3.6.1.13, 3.6.1.21, 3.6.1.53
   H2O + ADP-D-ribose ⇌ 2 H(+) + AMP + D-ribose 5-phosphate  (intracellular)
   Genes: TIIST44_07590

66. 1-(5-Phosphoribosyl)-5-amino-4-carboxyimidazole:L-aspartate ligase (ADP-forming) (MNXR4425_i), EC 6.3.2.6
   H(+) + (2S)-2-[5-amino-1-(5-O-phosphonato-beta-D-ribosyl)imidazole-4-carboxamido]succinate + ADP + phosphate ⇌ ATP + L-aspartate(1-) + 5-amino-1-(5-phosphonato-D-ribosyl)imidazole-4-carboxylate  (intracellular)
   Genes: TIIST44_02720

67. 5-carboxyamino-1-(5-phospho-D-ribosyl)imidazole carboxymutase (MNXR591_i), EC 5.4.99.18
   5-amino-1-(5-phosphonato-D-ribosyl)imidazole-4-carboxylate ⇌ 5-carboxylatoamino-1-(5-O-phosphonato-D-ribosyl)imidazole(3-)  (intracellular)
   Genes: TIIST44_01325

68. ATP:ADP phosphatransferase (MNXR883_i), EC 2.4.2.12, 2.7.4.6, 3.6.4.10
   ATP + ADP ⇌ ATP + ADP  (intracellular)
   Genes: TIIST44_10360 or TIIST44_10595

69. ATP:AMP phosphotransferase (MNXR479_i), EC 2.7.4.3
   AMP + ATP ⇌ 2 ADP  (intracellular)
   Genes: TIIST44_01975

70. ATP:IDP phosphotransferase (MNXR55766_i), EC 2.7.4.6
   H(+) + ATP + IDP ⇌ ITP(3-) + ADP  (intracellular)
   Genes: TIIST44_10360

71. guanosine 3'-diphosphate 5'-triphosphate 5'-phosphohydrolase (MNXR55609_i), EC 3.6.1.11, 3.6.1.40
   2 H(+) + guanosine 3',5'-bis(diphosphate) + phosphate ⇌ H(+) + guanosine 3'-diphosphate 5'-triphosphate + H2O  (intracellular)
   Genes: TIIST44_07505

72. ATP:GTP 3'-diphosphotransferase (MNXR55610_i), EC 2.7.6.5
   H(+) + AMP + guanosine 3'-diphosphate 5'-triphosphate ⇌ ATP + GTP  (intracellular)
   Genes: TIIST44_08805

73. 2',3'-Cyclic GMP 3'-nucleotidohydrolase (MNXR37_i), EC 3.1.4.16
   H2O + 2',3'-cyclic GMP ⇌ H(+) + 3'-GMP  (intracellular)
   Genes: TIIST44_02155

74. 2',3'-Cyclic AMP 3'-nucleotidohydrolase (MNXR36_i), EC 3.1.4.16
   H2O + 2',3'-cyclic AMP ⇌ H(+) + 3'-AMP  (intracellular)
   Genes: TIIST44_02155

75. ATP:dIDP phosphotransferase (MNXR55758_i), EC 2.7.4.6
   dIDP + ATP ⇌ dITP + ADP  (intracellular)
   Genes: TIIST44_10360

76. ATP:adenosine 5'-phosphotransferase (MNXR486_i), EC 2.7.1.20, 2.7.1.74
   H(+) + AMP + ADP ⇌ adenosine + ATP  (intracellular)
   Genes: TIIST44_03175

77. Adenosine 5'-monophosphate phosphohydrolase (MNXR3880_i), EC 3.1.3.1, 3.1.3.2, 3.1.3.31, 3.1.3.5, 3.1.3.6, 3.6.1.11, 3.6.1.5, 3.6.1.9
   adenosine + phosphate ⇌ AMP + H2O  (intracellular)
   Genes: TIIST44_03175

78. Adenosine:phosphate alpha-D-ribosyltransferase (MNXR4522_i), EC 2.4.2.1, 2.4.2.28
   adenosine + phosphate ⇌ adenine + alpha-D-ribose 1-phosphate(2-)  (intracellular)
   Genes: TIIST44_01430

79. Adenosine ribohydrolase (MNXR56080_i), EC 3.2.2.1, 3.2.2.7, 3.2.2.8
   H2O + adenosine ⇌ adenine + beta-D-ribose  (intracellular)
   Genes: TIIST44_01430

80. guanosine:phosphate alpha-D-ribosyltransferase (MNXR4524_i), EC 2.4.2.1, 2.4.2.15
   guanine + alpha-D-ribose 1-phosphate(2-) ⇌ guanosine + phosphate  (intracellular)
   Genes: TIIST44_01430

Genes: TIIST44_10595, TIIST44_10360, TIIST44_07435, TIIST44_09115, TIIST44_03320, TIIST44_03325, TIIST44_09500, TIIST44_02630, TIIST44_02745, TIIST44_01560, TIIST44_01555, TIIST44_04865, TIIST44_02625, TIIST44_02740, TIIST44_02720, TIIST44_00345, TIIST44_01940, TIIST44_02210, TIIST44_02215, TIIST44_08675, TIIST44_03420, TIIST44_04620, TIIST44_05710, TIIST44_05915, TIIST44_08885, TIIST44_10170, TIIST44_10565, TIIST44_10850, TIIST44_01975, TIIST44_02750, TIIST44_03175, TIIST44_08815, TIIST44_04180, TIIST44_01430, TIIST44_01655, TIIST44_01660, TIIST44_10915, TIIST44_01640, TIIST44_05995, TIIST44_08680, TIIST44_07505, TIIST44_08805, TIIST44_02665, TIIST44_02715, TIIST44_01175, TIIST44_07480, TIIST44_02155, TIIST44_09865, TIIST44_07590, TIIST44_11540, TIIST44_01330, TIIST44_01325